One subsystem of EMBL GEMs Staphylococcus aureus subsp aureus NCTC 8325, a genome-scale metabolic model of Staphylococcus aureus subsp aureus NCTC 8325: 3 reactions and 5 genes.
The model file names no subsystems; reactions are grouped by the subsystem or pathway that their identifiers have in BiGG, VMH, KEGG or MetaCyc, so a group may be only a fragment of its pathway.

reaction | equation | compartment | EC | gene rule | PMID
Glutamine synthetase | ATP + L-Glutamate + Ammonium -> ADP + L-Glutamine + H+ + Phosphate | cytosol | 6.3.1.2 | YP_499818.1 | -
Glutamate synthase  NADH2 | 2-Oxoglutarate + L-Glutamine + H+ + Nicotinamide adenine dinucleotide - reduced -> 2 L-Glutamate + Nicotinamide adenine dinucleotide | cytosol | 1.4.1.14 | (YP_499018.1 and YP_499019.1) or (YP_499019.1 and YP_501219.1) | -
Glutamate dehydrogenase  NAD | L-Glutamate + H2O + Nicotinamide adenine dinucleotide -> 2-Oxoglutarate + H+ + Nicotinamide adenine dinucleotide - reduced + Ammonium | cytosol | 1.4.1.4 | YP_499448.1 | -

Subsystem: Glutamate metabolism